Lactobacillus sp. UMNPBX3 (Tjmoutinho/Lactobacillus): Cysteine and methionine metabolism
Organism: Lactobacillus sp. UMNPBX3
11 reactions and 15 genes.
The model file names no subsystems; reactions are grouped by the subsystem or pathway that their identifiers have in BiGG, VMH, KEGG or MetaCyc, so a group may be only a fragment of its pathway.

reaction | equation | compartment | EC | gene rule | PMID
rxn01021_c: Methylthioadenosine methylthioribohydrolase | H2O + 5-Methylthioadenosine ⇌ Adenine + 5-Methylthio-D-ribose | cytosol | 3.2.2.16, 3.2.2.9 | 2042044_._3_._peg_._389 and 2042044_._3_._peg_._389 | -
rxn00143_c: S-Adenosyl-L-homocysteine homocysteinylribohydrolase | H2O + S-Adenosyl-homocysteine ⇌ Adenine + S-Ribosylhomocysteine | cytosol | 3.2.2.9 | 2042044_._3_._peg_._389 and 2042044_._3_._peg_._389 | -
rxn02228_c: 3-Mercaptolactate:NAD+ oxidoreductase | NAD + 3-Mercaptolactate ⇌ NADH + H+ + Mercaptopyruvate | cytosol | 1.1.1.27 | 2042044_._3_._peg_._1045 or 2042044_._3_._peg_._1318 or 2042044_._3_._peg_._1396 or 2042044_._3_._peg_._326 or 2042044_._3_._peg_._62 or 2042044_._3_._peg_._862 or 2042044_._3_._peg_._968 | -
rxn05108_c: 2-keto-4-methylthiobutyrate transamination | L-Glutamate + 4-methylthio 2-oxobutyrate ⇌ 2-Oxoglutarate + L-Methionine | cytosol | 2.6.1.5, 2.6.1.57 | 2042044_._3_._peg_._1995 | -
rxn00126_c: ATP:L-methionine S-adenosyltransferase | H2O + ATP + L-Methionine → Phosphate + PPi + S-Adenosyl-L-methionine + H+ | cytosol | 2.5.1.6 | 2042044_._3_._peg_._455 | -
rxn00452_c: S-Adenosyl-L-methionine:L-homocysteine S-methyltransferase | S-Adenosyl-L-methionine + Homocysteine → S-Adenosyl-homocysteine + L-Methionine + H+ | cytosol | 2.1.1.10 | 2042044_._3_._peg_._905 | -
rxn00141_c: S-Adenosyl-L-homocysteine hydrolase | H2O + S-Adenosyl-homocysteine ⇌ Homocysteine + Adenosine | cytosol | 3.3.1.1 | 2042044_._3_._peg_._164 | -
rxn00693_c: 5-Methyltetrahydrofolate:L-homocysteine S-methyltransferase | L-Methionine + Tetrahydrofolate → Homocysteine + 5-Methyltetrahydrofolate | cytosol | 2.1.1.13 | - | -
rxn01304_c: Succinyl-CoA:L-homoserine O-succinyltransferase | Succinyl-CoA + L-Homoserine → CoA + O-Succinyl-L-homoserine | cytosol | 2.3.1.46 | 2042044_._3_._peg_._1572 | -
rxn00649_c: O3-acetyl-L-serine:hydrogen-sulfide 2-amino-2-carboxyethyltransferase | H2S + O-Acetyl-L-serine → Acetate + L-Cysteine | cytosol | 2.5.1.47, 2.5.1.65 | 2042044_._3_._peg_._1573 | -
rxn00566_c: L-Cysteine hydrogen-sulfide-lyase (deaminating; pyruvate-forming) | H2O + L-Cysteine → NH3 + Pyruvate + H+ + H2S | cytosol | 4.1.99.1, 4.4.1.1, 4.4.1.28 | 2042044_._3_._peg_._2088 | -